AGORA2 Helicobacter pylori Hp P 25: Fatty acid oxidation
Organism: Helicobacter pylori Hp P 25
10 reactions and 9 genes.
Reactions are grouped by the subsystem they have in other AGORA2 strains.

1. acetyl-CoA C-acyltransferase (butanoyl-CoA) (r) (ACACT2r), EC 2.3.1.16
   Acetyl-CoA + Butanoyl-CoA <-> 3-Oxohexanoyl-CoA + CoA  (cytoplasm)
   Genes: AYS10_RS04550 or WP_001878625.1 or AYS10_RS04550

2. acetyl-CoA C-acyltransferase (hexanoyl-CoA) (r) (ACACT3r), EC 2.3.1.16
   Acetyl-CoA + Hexanoyl-CoA (n-C6:0CoA) <-> 3-Oxooctanoyl-CoA + CoA  (cytoplasm)
   Genes: AYS10_RS04550

3. acetyl-CoA C-acyltransferase (octanoyl-CoA) (r) (ACACT4r), EC 2.3.1.16
   Acetyl-CoA + Octanoyl-CoA (n-C8:0CoA) <-> 3-Oxodecanoyl-CoA + CoA  (cytoplasm)
   Genes: AYS10_RS04550

4. acetyl-CoA C-acyltransferase (decanoyl-CoA) (r) (ACACT5r), EC 2.3.1.16
   Acetyl-CoA + Decanoyl-CoA (n-C10:0CoA) <-> 3-Oxododecanoyl-CoA + CoA  (cytoplasm)
   Genes: AYS10_RS04550

5. acetyl-CoA C-acyltransferase (dodecanoyl-CoA) (r) (ACACT6r), EC 2.3.1.16
   Acetyl-CoA + Dodecanoyl-CoA (n-C12:0CoA) <-> 3-Oxotetradecanoyl-CoA + CoA  (cytoplasm)
   Genes: AYS10_RS04550

6. acetyl-CoA C-acyltransferase (tetradecanoyl-CoA) (r) (ACACT7r), EC 2.3.1.16
   Acetyl-CoA + Tetradecanoyl-CoA (n-C14:0CoA) <-> 3-oxopalmitoyl-CoA(4-) + CoA  (cytoplasm)
   Genes: AYS10_RS04550

7. O-Acylcarnitine acylhydrolase (ACAH)
   H2O + O-Acylcarnitine <-> R total + L-Carnitine + H+  (cytoplasm)
   Genes: WP_000542242.1

8. Acetyl Coenzyme A Acp Transacylase (ACOATA), EC 2.3.1.38
   acyl carrier protein + Acetyl-CoA <-> Acetyl-ACP + CoA  (cytoplasm)
   Genes: AYS10_RS03855 and AYS10_RS02185

9. Malonyl Coenzyme A-Acp Transacylase (MCOATA), EC 2.3.1.85
   acyl carrier protein + Malonyl-CoA <-> CoA + Malonyl-[acyl-carrier protein]  (cytoplasm)
   Genes: WP_001199051.1 or AYS10_RS01525

10. Palmitoyl-CoA:retinol O-acyltransferase (PCOAAT)
   O2 + Palmitoyl-CoA (n-C16:0CoA) + All-trans-Retinol -> Retinyl Palmitate + CoA + H2O  (cytoplasm)
   Genes: WP_001191484.1 or AYS10_RS05590